Transport, periplasmatic in Escherichia coli KTE174 (part 4 of 6)
Subsystem of AGORA2 Escherichia coli KTE174, a genome-scale metabolic model of Escherichia coli KTE174, version 2.01. It holds 1137 reactions.

reaction | equation | compartment | EC | gene rule | PMID
glycerol-3-phosphate transport in via proton symport irreversible, periplasmatic | Glycerol 3-phosphate [periplasm] + H+ [periplasm] -> Glycerol 3-phosphate [cytosol] + H+ [cytosol] | several | - | - | -
glycolate diffusion extracellular to periplasm | glycolate [extracellular space] <-> glycolate [periplasm] | several | - | - | -
glycolate transport via proton symport, reversible, periplasmatic | glycolate [periplasm] + H+ [periplasm] <-> glycolate [cytosol] + H+ [cytosol] | several | - | - | -
Gly-Cys diffusion extracellular to periplasm | Gly-Cys [extracellular space] <-> Gly-Cys [periplasm] | several | - | - | -
Gly-Cys ABC transporter, periplasmatic | ATP [cytosol] + Gly-Cys [periplasm] + H2O [cytosol] -> ADP [cytosol] + Gly-Cys [cytosol] + H+ [cytosol] + phosphate [cytosol] | several | - | - | -
Glycerol diffusion extracellular to periplasm | Glycerol [extracellular space] <-> Glycerol [periplasm] | several | - | - | -
Glycerol Transport via Channel, periplasmatic | Glycerol [cytosol] <-> Glycerol [periplasm] | several | - | - | -
Glycyl-L-glutamine diffusion extracellular to periplasm | Glycyl-L-glutamine [extracellular space] <-> Glycyl-L-glutamine [periplasm] | several | - | - | -
Glycyl-L-glutamine transport via ABC system, periplasmatic | ATP [cytosol] + Glycyl-L-glutamine [periplasm] + H2O [cytosol] -> ADP [cytosol] + Glycyl-L-glutamine [cytosol] + H+ [cytosol] + phosphate [cytosol] | several | - | - | -
Glycyl-L-glutamate diffusion extracellular to periplasm | Glycyl-L-glutamate [extracellular space] <-> Glycyl-L-glutamate [periplasm] | several | - | - | -
Glycyl-L-glutamate transport via ABC system, periplasmatic | ATP [cytosol] + Glycyl-L-glutamate [periplasm] + H2O [cytosol] -> ADP [cytosol] + Glycyl-L-glutamate [cytosol] + H+ [cytosol] + phosphate [cytosol] | several | - | - | -
Glycylleucine diffusion extracellular to periplasm | Glycylleucine [extracellular space] <-> Glycylleucine [periplasm] | several | - | - | -
Transport of Glycylleucine by the Apical Pept1 Amino Acid Transporters, periplasmatic | Glycylleucine [periplasm] + H+ [periplasm] -> Glycylleucine [cytosol] + H+ [cytosol] | several | - | - | -
Glycyl-L-methionine diffusion extracellular to periplasm | Glycyl-L-methionine [extracellular space] <-> Glycyl-L-methionine [periplasm] | several | - | - | -
Glycyl-L-methionine transport via ABC system, periplasmatic | ATP [cytosol] + Glycyl-L-methionine [periplasm] + H2O [cytosol] -> ADP [cytosol] + Glycyl-L-methionine [cytosol] + H+ [cytosol] + phosphate [cytosol] | several | - | - | -
Glycylphenylalanine diffusion extracellular to periplasm | Glycylphenylalanine [extracellular space] <-> Glycylphenylalanine [periplasm] | several | - | - | -
Glycyl-L-phenylalanine transport via ABC system, periplasmatic | ATP [cytosol] + Glycylphenylalanine [periplasm] + H2O [cytosol] -> ADP [cytosol] + Glycylphenylalanine [cytosol] + H+ [cytosol] + phosphate [cytosol] | several | - | - | -
Glycylproline diffusion extracellular to periplasm | Glycylproline [extracellular space] <-> Glycylproline [periplasm] | several | - | - | -
Glycyl-L-proline transport via ABC system, periplasmatic | ATP [cytosol] + Glycylproline [periplasm] + H2O [cytosol] -> ADP [cytosol] + Glycylproline [cytosol] + H+ [cytosol] + phosphate [cytosol] | several | - | - | -
Glycyl-L-tyrosine diffusion extracellular to periplasm | Glycyl-L-tyrosine [extracellular space] <-> Glycyl-L-tyrosine [periplasm] | several | - | - | -
Glycyl-L-tyrosine transport via ABC system, periplasmatic | ATP [cytosol] + Glycyl-L-tyrosine [periplasm] + H2O [cytosol] -> ADP [cytosol] + Glycyl-L-tyrosine [cytosol] + H+ [cytosol] + phosphate [cytosol] | several | - | - | -
Glycine diffusion extracellular to periplasm | Glycine [extracellular space] <-> Glycine [periplasm] | several | - | - | -
Glycine Reversible Transport via Proton Symport, periplasmatic | Glycine [periplasm] + H+ [periplasm] <-> Glycine [cytosol] + H+ [cytosol] | several | - | - | -
Gemfibrozil 1-O-Beta-Glucuronide diffusion extracellular to periplasm | Gemfibrozil 1-O-Beta-Glucuronide [extracellular space] <-> Gemfibrozil 1-O-Beta-Glucuronide [periplasm] | several | - | - | -
Glucuronate transport in via proton symport Gemfibrozil 1-O-Beta-Glucuronide, periplasmatic | Gemfibrozil 1-O-Beta-Glucuronide [periplasm] + H+ [periplasm] -> Gemfibrozil 1-O-Beta-Glucuronide [cytosol] + H+ [cytosol] | several | - | - | -
M3 Glucuronide diffusion extracellular to periplasm | M3 Glucuronide [extracellular space] <-> M3 Glucuronide [periplasm] | several | - | - | -
Glucuronate transport in via proton symport M3 Glucuronide, periplasmatic | M3 Glucuronide [periplasm] + H+ [periplasm] -> M3 Glucuronide [cytosol] + H+ [cytosol] | several | - | - | -
beta-glucuronidase reaction product export Gemfibrozil M3 (Benzoic Acid Metabolite), periplasmatic | Gemfibrozil M3 (Benzoic Acid Metabolite) [cytosol] -> Gemfibrozil M3 (Benzoic Acid Metabolite) [periplasm] | several | - | - | -
Gemfibrozil M3 (Benzoic Acid Metabolite) diffusion extracellular to periplasm | Gemfibrozil M3 (Benzoic Acid Metabolite) [extracellular space] <-> Gemfibrozil M3 (Benzoic Acid Metabolite) [periplasm] | several | - | - | -
M2 Glucuronide diffusion extracellular to periplasm | M2 Glucuronide [extracellular space] <-> M2 Glucuronide [periplasm] | several | - | - | -
Glucuronate transport in via proton symport M2 Glucuronide, periplasmatic | M2 Glucuronide [periplasm] + H+ [periplasm] -> M2 Glucuronide [cytosol] + H+ [cytosol] | several | - | - | -
beta-glucuronidase reaction product export Gemfibrozil M2 (Benzyl Alcohol Metabolite), periplasmatic | Gemfibrozil M2 (Benzyl Alcohol Metabolite) [cytosol] -> Gemfibrozil M2 (Benzyl Alcohol Metabolite) [periplasm] | several | - | - | -
Gemfibrozil M2 (Benzyl Alcohol Metabolite) diffusion extracellular to periplasm | Gemfibrozil M2 (Benzyl Alcohol Metabolite) [extracellular space] <-> Gemfibrozil M2 (Benzyl Alcohol Metabolite) [periplasm] | several | - | - | -
M1 Glucuronide diffusion extracellular to periplasm | M1 Glucuronide [extracellular space] <-> M1 Glucuronide [periplasm] | several | - | - | -
Glucuronate transport in via proton symport M1 Glucuronide, periplasmatic | M1 Glucuronide [periplasm] + H+ [periplasm] -> M1 Glucuronide [cytosol] + H+ [cytosol] | several | - | - | -
beta-glucuronidase reaction product export Gemfibrozil M1 (4-Ring Hydroxylated Metabolite), periplasmatic | Gemfibrozil M1 (4-Ring Hydroxylated Metabolite) [cytosol] -> Gemfibrozil M1 (4-Ring Hydroxylated Metabolite) [periplasm] | several | - | - | -
Gemfibrozil M1 (4-Ring Hydroxylated Metabolite) diffusion extracellular to periplasm | Gemfibrozil M1 (4-Ring Hydroxylated Metabolite) [extracellular space] <-> Gemfibrozil M1 (4-Ring Hydroxylated Metabolite) [periplasm] | several | - | - | -
beta-glucuronidase reaction product export Gemfibrozil, periplasmatic | Gemfibrozil [cytosol] -> Gemfibrozil [periplasm] | several | - | - | -
Gemfibrozil diffusion extracellular to periplasm | Gemfibrozil [extracellular space] <-> Gemfibrozil [periplasm] | several | - | - | -
Guanosine diffusion extracellular to periplasm | Guanosine [extracellular space] <-> Guanosine [periplasm] | several | - | - | -
Guanosine Transport in via Proton Symport Reversible, periplasmatic | Guanosine [periplasm] + H+ [periplasm] <-> Guanosine [cytosol] + H+ [cytosol] | several | - | - | -
glucuronide-thiomethyl-acetaminophen conjugate diffusion extracellular to periplasm | glucuronide-thiomethyl-acetaminophen conjugate [extracellular space] <-> glucuronide-thiomethyl-acetaminophen conjugate [periplasm] | several | - | - | -
Glucuronate transport in via proton symport glucuronide-thiomethyl-acetaminophen conjugate, periplasmatic | glucuronide-thiomethyl-acetaminophen conjugate [periplasm] + H+ [periplasm] -> glucuronide-thiomethyl-acetaminophen conjugate [cytosol] + H+ [cytosol] | several | - | - | -
Water diffusion extracellular to periplasm | H2O [extracellular space] <-> H2O [periplasm] | several | - | - | -
H2O Transport via Diffusion, periplasmatic | H2O [periplasm] <-> H2O [cytosol] | several | - | - | -
hydrogen transport, periplasmatic | Hydrogen [cytosol] <-> Hydrogen [periplasm] | several | - | - | -
Hydrogen diffusion extracellular to periplasm | Hydrogen [extracellular space] <-> Hydrogen [periplasm] | several | - | - | -
Hexadecanoate (n-C16:0) diffusion extracellular to periplasm | Hexadecanoate (n-C16:0) [extracellular space] <-> Hexadecanoate (n-C16:0) [periplasm] | several | - | - | -
Hexadecanoate transport via proton symport, periplasmatic | H+ [periplasm] + Hexadecanoate (n-C16:0) [periplasm] -> H+ [cytosol] + Hexadecanoate (n-C16:0) [cytosol] | several | - | - | -
hexanesulfonate diffusion extracellular to periplasm | hexanesulfonate [extracellular space] <-> hexanesulfonate [periplasm] | several | - | - | -
hexanesulfonate transport via ABC system, periplasmatic | ATP [cytosol] + H2O [cytosol] + hexanesulfonate [periplasm] -> ADP [cytosol] + H+ [cytosol] + hexanesulfonate [cytosol] + phosphate [cytosol] | several | - | - | -
Mercury (Hg+2) ABC transporter, periplasmatic | ATP [cytosol] + H2O [cytosol] + Hg2+ [cytosol] -> ADP [cytosol] + H+ [cytosol] + Hg2+ [periplasm] + phosphate [cytosol] | several | - | - | -
Hg2+ diffusion extracellular to periplasm | Hg2+ [extracellular space] <-> Hg2+ [periplasm] | several | - | - | -
L-histidine diffusion extracellular to periplasm | L-histidine [extracellular space] <-> L-histidine [periplasm] | several | - | - | -
Transport of L-Histidine by Y+ Transporter, periplasmatic | L-histidine [cytosol] <-> L-histidine [periplasm] | several | - | - | -
L-histidine transport via ABC system, periplasmatic | ATP [cytosol] + H2O [cytosol] + L-histidine [periplasm] -> ADP [cytosol] + H+ [cytosol] + L-histidine [cytosol] + phosphate [cytosol] | several | 3.6.3.21 | - | -
L histidine transport in via proton symport, periplasmatic | H+ [periplasm] + L-histidine [periplasm] -> H+ [cytosol] + L-histidine [cytosol] | several | - | - | -
Hesperetin 3,7-Diglucuronide diffusion extracellular to periplasm | Hesperetin 3,7-Diglucuronide [extracellular space] <-> Hesperetin 3,7-Diglucuronide [periplasm] | several | - | - | -
Glucuronate transport in via proton symport Hesperetin 3 7-Diglucuronide, periplasmatic | H+ [periplasm] + Hesperetin 3,7-Diglucuronide [periplasm] -> H+ [cytosol] + Hesperetin 3,7-Diglucuronide [cytosol] | several | - | - | -
Hesperetin 3-O-Glucuronide 7-Sulfate diffusion extracellular to periplasm | Hesperetin 3-O-Glucuronide 7-Sulfate [extracellular space] <-> Hesperetin 3-O-Glucuronide 7-Sulfate [periplasm] | several | - | - | -
Glucuronate transport in via proton symport Hesperetin 3-O-Glucuronide 7-Sulfate, periplasmatic | H+ [periplasm] + Hesperetin 3-O-Glucuronide 7-Sulfate [periplasm] -> H+ [cytosol] + Hesperetin 3-O-Glucuronide 7-Sulfate [cytosol] | several | - | - | -
Hesperetin 3-O-Glucuronide (Aglycone Of Hesperidin) diffusion extracellular to periplasm | Hesperetin 3-O-Glucuronide (Aglycone Of Hesperidin) [extracellular space] <-> Hesperetin 3-O-Glucuronide (Aglycone Of Hesperidin) [periplasm] | several | - | - | -
Glucuronate transport in via proton symport Hesperetin 3-O-Glucuronide (Aglycone Of Hesperidin), periplasmatic | H+ [periplasm] + Hesperetin 3-O-Glucuronide (Aglycone Of Hesperidin) [periplasm] -> H+ [cytosol] + Hesperetin 3-O-Glucuronide (Aglycone Of Hesperidin) [cytosol] | several | - | - | -
beta-glucuronidase reaction product export Hesperetin 3-O-Glucuronide (Aglycone Of Hesperidin), periplasmatic | Hesperetin 3-O-Glucuronide (Aglycone Of Hesperidin) [cytosol] -> Hesperetin 3-O-Glucuronide (Aglycone Of Hesperidin) [periplasm] | several | - | - | -
beta-glucuronidase reaction product export Hesperetin 3-O-Sulfate, periplasmatic | Hesperetin 3-O-Sulfate [cytosol] -> Hesperetin 3-O-Sulfate [periplasm] | several | - | - | -
Hesperetin 3-O-Sulfate diffusion extracellular to periplasm | Hesperetin 3-O-Sulfate [extracellular space] <-> Hesperetin 3-O-Sulfate [periplasm] | several | - | - | -
Hesperetin 7-O-Glucuronide 3-Sulfate diffusion extracellular to periplasm | Hesperetin 7-O-Glucuronide 3-Sulfate [extracellular space] <-> Hesperetin 7-O-Glucuronide 3-Sulfate [periplasm] | several | - | - | -
Glucuronate transport in via proton symport Hesperetin 7-O-Glucuronide 3-Sulfate, periplasmatic | H+ [periplasm] + Hesperetin 7-O-Glucuronide 3-Sulfate [periplasm] -> H+ [cytosol] + Hesperetin 7-O-Glucuronide 3-Sulfate [cytosol] | several | - | - | -
Hesperetin 7-O-Glucuronide (Aglycone Of Hesperidin) diffusion extracellular to periplasm | Hesperetin 7-O-Glucuronide (Aglycone Of Hesperidin) [extracellular space] <-> Hesperetin 7-O-Glucuronide (Aglycone Of Hesperidin) [periplasm] | several | - | - | -
Glucuronate transport in via proton symport Hesperetin 7-O-Glucuronide (Aglycone Of Hesperidin), periplasmatic | H+ [periplasm] + Hesperetin 7-O-Glucuronide (Aglycone Of Hesperidin) [periplasm] -> H+ [cytosol] + Hesperetin 7-O-Glucuronide (Aglycone Of Hesperidin) [cytosol] | several | - | - | -
beta-glucuronidase reaction product export Hesperetin 7-O-Glucuronide (Aglycone Of Hesperidin), periplasmatic | Hesperetin 7-O-Glucuronide (Aglycone Of Hesperidin) [cytosol] -> Hesperetin 7-O-Glucuronide (Aglycone Of Hesperidin) [periplasm] | several | - | - | -
beta-glucuronidase reaction product export Hesperetin 7-O-Sulfate, periplasmatic | Hesperetin 7-O-Sulfate [cytosol] -> Hesperetin 7-O-Sulfate [periplasm] | several | - | - | -
Hesperetin 7-O-Sulfate diffusion extracellular to periplasm | Hesperetin 7-O-Sulfate [extracellular space] <-> Hesperetin 7-O-Sulfate [periplasm] | several | - | - | -
beta-glucuronidase reaction product export Hesperetin, periplasmatic | Hesperetin [cytosol] -> Hesperetin [periplasm] | several | - | - | -
Hesperetin diffusion extracellular to periplasm | Hesperetin [extracellular space] <-> Hesperetin [periplasm] | several | - | - | -
Hypoxanthine diffusion extracellular to periplasm | Hypoxanthine [extracellular space] <-> Hypoxanthine [periplasm] | several | - | - | -
Hypoxanthine transport irreversible, periplasmatic | Hypoxanthine [periplasm] -> Hypoxanthine [cytosol] | several | - | - | -
proton diffusion extracellular to periplasm | H+ [extracellular space] <-> H+ [periplasm] | several | - | - | -
ibuprofen acyl glucuronide diffusion extracellular to periplasm | ibuprofen acyl glucuronide [extracellular space] <-> ibuprofen acyl glucuronide [periplasm] | several | - | - | -
Glucuronate transport in via proton symport ibuprofen acyl glucuronide, periplasmatic | H+ [periplasm] + ibuprofen acyl glucuronide [periplasm] -> H+ [cytosol] + ibuprofen acyl glucuronide [cytosol] | several | - | - | -
beta-glucuronidase reaction product export ibuprofen-S, periplasmatic | ibuprofen-S [cytosol] -> ibuprofen-S [periplasm] | several | - | - | -
ibuprofen-S diffusion extracellular to periplasm | ibuprofen-S [extracellular space] <-> ibuprofen-S [periplasm] | several | - | - | -
L-Idonate diffusion extracellular to periplasm | L-Idonate [extracellular space] <-> L-Idonate [periplasm] | several | - | - | -
L-idonate transport via proton symport, reversible, periplasmatic | H+ [periplasm] + L-Idonate [periplasm] <-> H+ [cytosol] + L-Idonate [cytosol] | several | 3.6.3 | - | -
L-isoleucine diffusion extracellular to periplasm | L-isoleucine [extracellular space] <-> L-isoleucine [periplasm] | several | - | - | -
L-isoleucine transport via ABC system, periplasmatic | ATP [cytosol] + H2O [cytosol] + L-isoleucine [periplasm] -> ADP [cytosol] + H+ [cytosol] + L-isoleucine [cytosol] + phosphate [cytosol] | several | - | - | -
L-isoleucine reversible transport via proton symport, periplasmatic | H+ [periplasm] + L-isoleucine [periplasm] <-> H+ [cytosol] + L-isoleucine [cytosol] | several | - | - | -
Indomethacin Glucuronide diffusion extracellular to periplasm | Indomethacin Glucuronide [extracellular space] <-> Indomethacin Glucuronide [periplasm] | several | - | - | -
Glucuronate transport in via proton symport Indomethacin Glucuronide, periplasmatic | H+ [periplasm] + Indomethacin Glucuronide [periplasm] -> H+ [cytosol] + Indomethacin Glucuronide [cytosol] | several | - | - | -
beta-glucuronidase reaction product export Indomethacin, periplasmatic | Indomethacin [cytosol] -> Indomethacin [periplasm] | several | - | - | -
Indomethacin diffusion extracellular to periplasm | Indomethacin [extracellular space] <-> Indomethacin [periplasm] | several | - | - | -
indole-3-acetate diffusion extracellular to periplasm | indole-3-acetate [extracellular space] <-> indole-3-acetate [periplasm] | several | - | - | -
Indole-3-acetate transport in via proton symport reversible, periplasmatic | H+ [periplasm] + indole-3-acetate [periplasm] <-> H+ [cytosol] + indole-3-acetate [cytosol] | several | - | - | -
Indole diffusion extracellular to periplasm | Indole [extracellular space] <-> Indole [periplasm] | several | - | - | -
Indole transport via proton symport, reversible, periplasmatic | H+ [periplasm] + Indole [periplasm] <-> H+ [cytosol] + Indole [cytosol] | several | - | - | -
Inosine diffusion extracellular to periplasm | Inosine [extracellular space] <-> Inosine [periplasm] | several | - | - | -
Inosine Transport in via Proton Symport, Reversible, periplasmatic | H+ [periplasm] + Inosine [periplasm] <-> H+ [cytosol] + Inosine [cytosol] | several | - | - | -
Indanyl Glucuronide M1 diffusion extracellular to periplasm | Indanyl Glucuronide M1 [extracellular space] <-> Indanyl Glucuronide M1 [periplasm] | several | - | - | -
Glucuronate transport in via proton symport Indanyl Glucuronide M1, periplasmatic | H+ [periplasm] + Indanyl Glucuronide M1 [periplasm] -> H+ [cytosol] + Indanyl Glucuronide M1 [cytosol] | several | - | - | -
beta-glucuronidase reaction product export Indinavir, periplasmatic | Indinavir [cytosol] -> Indinavir [periplasm] | several | - | - | -
Indinavir diffusion extracellular to periplasm | Indinavir [extracellular space] <-> Indinavir [periplasm] | several | - | - | -
Isethionic acid diffusion extracellular to periplasm | Isethionic acid [extracellular space] <-> Isethionic acid [periplasm] | several | - | - | -
isethionate transport via ABC system, periplasmatic | ATP [cytosol] + H2O [cytosol] + Isethionic acid [periplasm] -> ADP [cytosol] + H+ [cytosol] + Isethionic acid [cytosol] + phosphate [cytosol] | several | - | - | -
Isoniazid diffusion extracellular to periplasm | Isoniazid [extracellular space] <-> Isoniazid [periplasm] | several | - | - | -
Isoniazid permease, periplasmatic | Isoniazid [periplasm] <-> Isoniazid [cytosol] | several | - | - | -
Isosorbide 5-Mononitrate 2-Beta-D-Glucuronide diffusion extracellular to periplasm | Isosorbide 5-Mononitrate 2-Beta-D-Glucuronide [extracellular space] <-> Isosorbide 5-Mononitrate 2-Beta-D-Glucuronide [periplasm] | several | - | - | -
Glucuronate transport in via proton symport Isosorbide 5-Mononitrate 2-Beta-D-Glucuronide, periplasmatic | H+ [periplasm] + Isosorbide 5-Mononitrate 2-Beta-D-Glucuronide [periplasm] -> H+ [cytosol] + Isosorbide 5-Mononitrate 2-Beta-D-Glucuronide [cytosol] | several | - | - | -
beta-glucuronidase reaction product export Isosorbide 5-Mononitrate, periplasmatic | Isosorbide 5-Mononitrate [cytosol] -> Isosorbide 5-Mononitrate [periplasm] | several | - | - | -
Isosorbide 5-Mononitrate  diffusion extracellular to periplasm | Isosorbide 5-Mononitrate [extracellular space] <-> Isosorbide 5-Mononitrate [periplasm] | several | - | - | -
Ketoprofen Glucuronide diffusion extracellular to periplasm | Ketoprofen Glucuronide [extracellular space] <-> Ketoprofen Glucuronide [periplasm] | several | - | - | -
Glucuronate transport in via proton symport Ketoprofen Glucuronide, periplasmatic | H+ [periplasm] + Ketoprofen Glucuronide [periplasm] -> H+ [cytosol] + Ketoprofen Glucuronide [cytosol] | several | - | - | -
beta-glucuronidase reaction product export Ketoprofen (2-(3-Benzoylphenyl)Propionic Acid), periplasmatic | Ketoprofen (2-(3-Benzoylphenyl)Propionic Acid) [cytosol] -> Ketoprofen (2-(3-Benzoylphenyl)Propionic Acid) [periplasm] | several | - | - | -
Ketoprofen (2-(3-Benzoylphenyl)Propionic Acid) diffusion extracellular to periplasm | Ketoprofen (2-(3-Benzoylphenyl)Propionic Acid) [extracellular space] <-> Ketoprofen (2-(3-Benzoylphenyl)Propionic Acid) [periplasm] | several | - | - | -
potassium diffusion extracellular to periplasm | potassium [extracellular space] <-> potassium [periplasm] | several | - | - | -
potassium transport via uniport reversible (facilitated diffusion), periplasmatic | potassium [periplasm] <-> potassium [cytosol] | several | - | - | -
potassium proton antiporter irreversible, periplasmatic | H+ [periplasm] + potassium [cytosol] -> H+ [cytosol] + potassium [periplasm] | several | - | - | -
Lactulose diffusion extracellular to periplasm | Lactulose [extracellular space] <-> Lactulose [periplasm] | several | - | - | -
Lactulose transport via proton symport, periplasmatic | H+ [periplasm] + Lactulose [periplasm] <-> H+ [cytosol] + Lactulose [cytosol] | several | - | - | -
D-lactate diffusion extracellular to periplasm | D-lactate [extracellular space] <-> D-lactate [periplasm] | several | - | - | -
D-Lactate Transport via Proton Symport, periplasmatic | H+ [periplasm] + D-lactate [periplasm] <-> H+ [cytosol] + D-lactate [cytosol] | several | - | - | -
L-lactate diffusion extracellular to periplasm | L-lactate [extracellular space] <-> L-lactate [periplasm] | several | - | - | -
L-Lactate Reversible Transport via Proton Symport, periplasmatic | H+ [periplasm] + L-lactate [periplasm] <-> H+ [cytosol] + L-lactate [cytosol] | several | - | - | -
Lactose diffusion extracellular to periplasm | Lactose [extracellular space] <-> Lactose [periplasm] | several | - | - | -
lactose transport via ABC system (import), periplasmatic | ATP [cytosol] + H2O [cytosol] + Lactose [periplasm] -> ADP [cytosol] + H+ [cytosol] + Lactose [cytosol] + phosphate [cytosol] | several | - | - | -
Lactose transport via proton symport, periplasmatic | H+ [periplasm] + Lactose [periplasm] <-> H+ [cytosol] + Lactose [cytosol] | several | - | - | -
L-cysteate(1-) diffusion extracellular to periplasm | L-cysteate(1-) [extracellular space] <-> L-cysteate(1-) [periplasm] | several | - | - | -
L-cysteate transport via ABC system, periplasmatic | L-cysteate(1-) [periplasm] + ATP [cytosol] + H2O [cytosol] -> L-cysteate(1-) [cytosol] + ADP [cytosol] + H+ [cytosol] + phosphate [cytosol] | several | - | - | -
L-leucine diffusion extracellular to periplasm | L-leucine [extracellular space] <-> L-leucine [periplasm] | several | - | - | -
L-leucine transport via ABC system, periplasmatic | ATP [cytosol] + H2O [cytosol] + L-leucine [periplasm] -> ADP [cytosol] + H+ [cytosol] + L-leucine [cytosol] + phosphate [cytosol] | several | - | - | -
L-leucine reversible transport via proton symport, periplasmatic | H+ [periplasm] + L-leucine [periplasm] <-> H+ [cytosol] + L-leucine [cytosol] | several | - | - | -
beta-glucuronidase reaction product export Losartan-E3174/ losartan-M6, periplasmatic | Losartan-E3174/ losartan-M6 [cytosol] -> Losartan-E3174/ losartan-M6 [periplasm] | several | - | - | -
Losartan-E3174/ losartan-M6 diffusion extracellular to periplasm | Losartan-E3174/ losartan-M6 [extracellular space] <-> Losartan-E3174/ losartan-M6 [periplasm] | several | - | - | -
Losartan-N1-glucuronide diffusion extracellular to periplasm | Losartan-N1-glucuronide [extracellular space] <-> Losartan-N1-glucuronide [periplasm] | several | - | - | -
Glucuronate transport in via proton symport Losartan-N1-glucuronide, periplasmatic | H+ [periplasm] + Losartan-N1-glucuronide [periplasm] -> H+ [cytosol] + Losartan-N1-glucuronide [cytosol] | several | - | - | -
Losartan-M4 (glucuronide derivative) diffusion extracellular to periplasm | Losartan-M4 (glucuronide derivative) [extracellular space] <-> Losartan-M4 (glucuronide derivative) [periplasm] | several | - | - | -
Glucuronate transport in via proton symport Losartan-M4 (glucuronide derivative), periplasmatic | H+ [periplasm] + Losartan-M4 (glucuronide derivative) [periplasm] -> H+ [cytosol] + Losartan-M4 (glucuronide derivative) [cytosol] | several | - | - | -
Losartan-N2-glucuronide / Losartan-M7 diffusion extracellular to periplasm | Losartan-N2-glucuronide / Losartan-M7 [extracellular space] <-> Losartan-N2-glucuronide / Losartan-M7 [periplasm] | several | - | - | -
Glucuronate transport in via proton symport Losartan-N2-glucuronide / Losartan-M7, periplasmatic | H+ [periplasm] + Losartan-N2-glucuronide / Losartan-M7 [periplasm] -> H+ [cytosol] + Losartan-N2-glucuronide / Losartan-M7 [cytosol] | several | - | - | -
beta-glucuronidase reaction product export Losartan, periplasmatic | Losartan [cytosol] -> Losartan [periplasm] | several | - | - | -
Losartan diffusion extracellular to periplasm | Losartan [extracellular space] <-> Losartan [periplasm] | several | - | - | -
Glycodeoxycholic Acid diffusion extracellular to periplasm | Glycodeoxycholic Acid [extracellular space] <-> Glycodeoxycholic Acid [periplasm] | several | - | - | -
Maltohexaose diffusion extracellular to periplasm | Maltohexaose [extracellular space] <-> Maltohexaose [periplasm] | several | - | - | -
maltohexaose transport via ABC system, periplasmatic | ATP [cytosol] + H2O [cytosol] + Maltohexaose [periplasm] -> ADP [cytosol] + H+ [cytosol] + Maltohexaose [cytosol] + phosphate [cytosol] | several | - | - | -
maltotriose diffusion extracellular to periplasm | maltotriose [extracellular space] <-> maltotriose [periplasm] | several | - | - | -
Maltotriose transport via ABC system, periplasmatic | ATP [cytosol] + H2O [cytosol] + maltotriose [periplasm] -> ADP [cytosol] + H+ [cytosol] + maltotriose [cytosol] + phosphate [cytosol] | several | 3.6.3 | - | -
Maltose diffusion extracellular to periplasm | Maltose [extracellular space] <-> Maltose [periplasm] | several | - | - | -
maltose transport via ABC system, periplasmatic | ATP [cytosol] + H2O [cytosol] + Maltose [periplasm] -> ADP [cytosol] + H+ [cytosol] + Maltose [cytosol] + phosphate [cytosol] | several | 3.6.3.19 | - | -
maltose transport via PEP:Pyr PTS, periplasmatic | Maltose [periplasm] + Phosphoenolpyruvate [cytosol] -> Maltose 6-phosphate [cytosol] + Pyruvate [cytosol] | several | - | - | -
(S)-malate(2-) diffusion extracellular to periplasm | L-malate [extracellular space] <-> L-malate [periplasm] | several | - | - | -
Malate transport via proton symport (2 H), periplasmatic | 2 H+ [periplasm] + L-malate [periplasm] -> 2 H+ [cytosol] + L-malate [cytosol] | several | - | - | -
L-malate reversible transport via proton symport, periplasmatic | H+ [periplasm] + L-malate [periplasm] <-> H+ [cytosol] + L-malate [cytosol] | several | - | - | -
D-Mannose 6-phosphate diffusion extracellular to periplasm | D-Mannose 6-phosphate [extracellular space] <-> D-Mannose 6-phosphate [periplasm] | several | - | - | -
Mannose-6-phosphate transport via phosphate antiport, periplasmatic | D-Mannose 6-phosphate [periplasm] + 2 phosphate [cytosol] -> D-Mannose 6-phosphate [cytosol] + 2 phosphate [periplasm] | several | - | - | -
mannotriose (beta-1,4) diffusion extracellular to periplasm | mannotriose (beta-1,4) [extracellular space] <-> mannotriose (beta-1,4) [periplasm] | several | - | - | -
mannotriose transport via ABC transporter, periplasmatic | ATP [cytosol] + H2O [cytosol] + mannotriose (beta-1,4) [periplasm] -> ADP [cytosol] + H+ [cytosol] + mannotriose (beta-1,4) [cytosol] + phosphate [cytosol] | several | - | - | -
D-Mannose diffusion extracellular to periplasm | D-Mannose [extracellular space] <-> D-Mannose [periplasm] | several | - | - | -
mannose transport via ABC transporter, periplasmatic | ATP [cytosol] + H2O [cytosol] + D-Mannose [periplasm] -> ADP [cytosol] + H+ [cytosol] + D-Mannose [cytosol] + phosphate [cytosol] | several | - | - | -
D-mannose transport via PEP:Pyr PTS, periplasmatic | D-Mannose [periplasm] + Phosphoenolpyruvate [cytosol] -> D-Mannose 6-phosphate [cytosol] + Pyruvate [cytosol] | several | - | - | -
Midazolam-Glucuronide diffusion extracellular to periplasm | Midazolam-Glucuronide [extracellular space] <-> Midazolam-Glucuronide [periplasm] | several | - | - | -
Glucuronate transport in via proton symport Midazolam-glucuronide, periplasmatic | H+ [periplasm] + Midazolam-Glucuronide [periplasm] -> H+ [cytosol] + Midazolam-Glucuronide [cytosol] | several | - | - | -
Midazolam Glucuronide diffusion extracellular to periplasm | Midazolam Glucuronide [extracellular space] <-> Midazolam Glucuronide [periplasm] | several | - | - | -
Glucuronate transport in via proton symport Midazolam Glucuronide, periplasmatic | H+ [periplasm] + Midazolam Glucuronide [periplasm] -> H+ [cytosol] + Midazolam Glucuronide [cytosol] | several | - | - | -
beta-glucuronidase reaction product export Midazolam, periplasmatic | Midazolam [cytosol] -> Midazolam [periplasm] | several | - | - | -
Midazolam diffusion extracellular to periplasm | Midazolam [extracellular space] <-> Midazolam [periplasm] | several | - | - | -
methanol diffusion extracellular to periplasm | methanol [extracellular space] <-> methanol [periplasm] | several | - | - | -
Methanol Diffusion, periplasmatic | methanol [periplasm] <-> methanol [cytosol] | several | - | - | -
L-methionyl-L-alanine diffusion extracellular to periplasm | L-methionyl-L-alanine [extracellular space] <-> L-methionyl-L-alanine [periplasm] | several | - | - | -
L-methionyl-L-alanine transport via ABC system, periplasmatic | ATP [cytosol] + H2O [cytosol] + L-methionyl-L-alanine [periplasm] -> ADP [cytosol] + H+ [cytosol] + L-methionyl-L-alanine [cytosol] + phosphate [cytosol] | several | - | - | -
L-methionine-R-sulfoxide diffusion extracellular to periplasm | L-methionine-R-sulfoxide [extracellular space] <-> L-methionine-R-sulfoxide [periplasm] | several | - | - | -
L-methionine R-oxide transport via ABC system, periplasmatic | ATP [cytosol] + H2O [cytosol] + L-methionine-R-sulfoxide [periplasm] -> ADP [cytosol] + H+ [cytosol] + L-methionine-R-sulfoxide [cytosol] + phosphate [cytosol] | several | - | - | -
L-Methionine Sulfoxide diffusion extracellular to periplasm | L-Methionine Sulfoxide [extracellular space] <-> L-Methionine Sulfoxide [periplasm] | several | - | - | -
L-methionine S-oxide transport via ABC system, periplasmatic | ATP [cytosol] + H2O [cytosol] + L-Methionine Sulfoxide [periplasm] -> ADP [cytosol] + H+ [cytosol] + L-Methionine Sulfoxide [cytosol] + phosphate [cytosol] | several | - | - | -
D-Methionine diffusion extracellular to periplasm | D-Methionine [extracellular space] <-> D-Methionine [periplasm] | several | - | - | -
D-methionine transport via ABC system, periplasmatic | ATP [cytosol] + H2O [cytosol] + D-Methionine [periplasm] -> ADP [cytosol] + H+ [cytosol] + D-Methionine [cytosol] + phosphate [cytosol] | several | - | - | -
L-methionine diffusion extracellular to periplasm | L-methionine [extracellular space] <-> L-methionine [periplasm] | several | - | - | -
L-methionine transport via ABC system, periplasmatic | ATP [cytosol] + H2O [cytosol] + L-methionine [periplasm] -> ADP [cytosol] + H+ [cytosol] + L-methionine [cytosol] + phosphate [cytosol] | several | - | - | -
magnesium diffusion extracellular to periplasm | magnesium [extracellular space] <-> magnesium [periplasm] | several | - | - | -
magnesium transport via ABC system, periplasmatic | ATP [cytosol] + H2O [cytosol] + magnesium [periplasm] -> ADP [cytosol] + H+ [cytosol] + magnesium [cytosol] + phosphate [cytosol] | several | - | - | -
magnesium transport in/out via permease (no H+), periplasmatic | magnesium [cytosol] <-> magnesium [periplasm] | several | - | - | -
Misonidazole Glucuronide diffusion extracellular to periplasm | Misonidazole Glucuronide [extracellular space] <-> Misonidazole Glucuronide [periplasm] | several | - | - | -
Glucuronate transport in via proton symport Misonidazole Glucuronide, periplasmatic | H+ [periplasm] + Misonidazole Glucuronide [periplasm] -> H+ [cytosol] + Misonidazole Glucuronide [cytosol] | several | - | - | -
beta-glucuronidase reaction product export Misonidazole, periplasmatic | Misonidazole [cytosol] -> Misonidazole [periplasm] | several | - | - | -
Misonidazole diffusion extracellular to periplasm | Misonidazole [extracellular space] <-> Misonidazole [periplasm] | several | - | - | -
Menaquinone Secretion/ Uptake (Menaquinone 8), periplasmatic | Menaquinone 8 [cytosol] <-> Menaquinone 8 [periplasm] | several | - | - | -
Menaquinone 8 diffusion extracellular to periplasm | Menaquinone 8 [extracellular space] <-> Menaquinone 8 [periplasm] | several | - | - | -
Mn2+ diffusion extracellular to periplasm | Mn2+ [extracellular space] <-> Mn2+ [periplasm] | several | - | - | -
manganese transport via ABC system, periplasmatic | ATP [cytosol] + H2O [cytosol] + Mn2+ [periplasm] -> ADP [cytosol] + H+ [cytosol] + Mn2+ [cytosol] + phosphate [cytosol] | several | - | - | -
manganese transport in via proton symport, periplasmatic | H+ [periplasm] + Mn2+ [periplasm] -> H+ [cytosol] + Mn2+ [cytosol] | several | - | - | -
D-Mannitol diffusion extracellular to periplasm | D-Mannitol [extracellular space] <-> D-Mannitol [periplasm] | several | - | - | -
mannitol transport via PEP:Pyr PTS, periplasmatic | D-Mannitol [periplasm] + Phosphoenolpyruvate [cytosol] -> D-Mannitol 1-phosphate [cytosol] + Pyruvate [cytosol] | several | - | - | -
3-(n-Morpholino)Propanesulfonic Acid diffusion extracellular to periplasm | 3-(n-Morpholino)Propanesulfonic Acid [extracellular space] <-> 3-(n-Morpholino)Propanesulfonic Acid [periplasm] | several | - | - | -
MOPS transport via ABC system, periplasmatic | ATP [cytosol] + H2O [cytosol] + 3-(n-Morpholino)Propanesulfonic Acid [periplasm] -> ADP [cytosol] + H+ [cytosol] + 3-(n-Morpholino)Propanesulfonic Acid [cytosol] + phosphate [cytosol] | several | - | - | -